Thiamine metabolism in Pectobacterium carotovorum
Subsystem of 554.0 (lanl/friendlyNets), a genome-scale metabolic model of Pectobacterium carotovorum. It holds 9 reactions and 7 genes.
The model file names no subsystems; reactions are grouped by the subsystem or pathway that their identifiers have in BiGG, VMH, KEGG or MetaCyc, so a group may be only a fragment of its pathway.

reaction | equation | compartment | EC | gene rule | PMID
rxn02484_c0: ATP:4-amino-5-hydroxymethyl-2-methylpyrimidine 5-phosphotransferase | Toxopyrimidine + ATP → 4-Amino-5-phosphomethyl-2-methylpyrimidine + ADP + H+ | cytosol | 2.7.1.49 | WP_181848632.1 | -
rxn03108_c0: ATP:4-amino-2-methyl-5-phosphomethylpyrimidine phosphotransferase | ATP + H+ + 4-Amino-5-phosphomethyl-2-methylpyrimidine → ADP + 4-Amino-2-methyl-5-diphosphomethylpyrimidine | cytosol | 2.7.4.7 | WP_181848632.1 | -
rxn02305_c0: 2-methyl-4-amino-5-hydroxymethylpyrimidine-diphosphate:4-methyl-5-(2-phosphoethyl)-thiazole 2-methyl-4-aminopyridine-5-methenyltransferase | 4-Methyl-5--2-phosphoethyl-thiazole + 4-Amino-2-methyl-5-diphosphomethylpyrimidine → Thiamine phosphate + PPi | cytosol | 2.5.1.3 | WP_205947237.1 | -
rxn00438_c0: ATP:thiamin-phosphate phosphotransferase | ATP + H+ + Thiamine phosphate → ADP + TPP | cytosol | 2.7.4.16 | WP_180778278.1 | -
rxn23042_c0: thiamine-phosphate diphosphorylase | 2-(2-Carboxy-4-methylthiazol-5-yl)ethyl phosphate + 2 H+ + 4-Amino-2-methyl-5-diphosphomethylpyrimidine → CO2 + PPi + Thiamine phosphate | cytosol | 2.5.1.3 | WP_205947237.1 | -
rxn20643_c0: thiC (gene name) | S-Adenosyl-L-methionine + AIR ⇌ CO + Formate + L-Methionine + H+ + 4-Amino-5-phosphomethyl-2-methylpyrimidine + 5'-Deoxyadenosine | cytosol | 4.1.99.17 | WP_181848808.1 | -
rxn03909_c0: 1-Deoxy-D-xylulose-5-phosphate pyruvate-lyase (carboxylating) | Pyruvate + H+ + Glyceraldehyde3-phosphate → CO2 + 1-deoxy-D-xylulose5-phosphate | cytosol | 2.2.1.7 | WP_181848126.1 | -
rxn03075_c0: ATP:4-methyl-5-(2-hydroxyethyl)-thiazole 2-phosphotransferase | 4-Methyl-5--2-hydroxyethyl-thiazole + ATP → ADP + H+ + 4-Methyl-5--2-phosphoethyl-thiazole | cytosol | 2.7.1.50 | WP_180779534.1 | -
rxn01538_c0: ATP:thiamine phosphotransferase | ATP + Thiamin → ADP + H+ + Thiamine phosphate | cytosol | 2.7.1.89 | WP_205948187.1 | -